Pyrimidine metabolism in Marinomonas mediterranea (strain ATCC 700492 / JCM 21426 / NBRC 103028 / MMB-1)
Subsystem of Path2Models BMID000000140467, a genome-scale metabolic model of Marinomonas mediterranea (strain ATCC 700492 / JCM 21426 / NBRC 103028 / MMB-1). It holds 82 reactions and 78 genes.
The model assigns no subsystems; reactions are grouped by the KEGG pathway of their KEGG reaction, so a group may be only a fragment of its pathway. Arrows are two-way because the pipeline did not curate directions.

- UDP + ADP ⇌ ATP + UMP(2-) in the intracellular. ATP:UMP phosphotransferase (EC 2.7.4.14, 2.7.4.22, 2.7.4.25, 2.7.4.4), encoded by Marme_1146 or Marme_1467 or MetaCyc_GCPW_1177_MONOMER or MetaCyc_GCPW_1499_MONOMER. KEGG R00158.
- uracil + 5-phosphoribosyl diphosphate ⇌ diphosphate(3-) + UMP(2-) in the intracellular. UMP:diphosphate phospho-alpha-D-ribosyltransferase (EC 2.4.2.9), encoded by Marme_3291 or Marme_3704 or MetaCyc_GCPW_3378_MONOMER or MetaCyc_GCPW_3798_MONOMER. KEGG R00966.
- orotate + 5-phosphoribosyl diphosphate ⇌ diphosphate(3-) + orotidine 5'-phosphate(3-) in the intracellular. Orotidine-5'-phosphate:diphosphate phospho-alpha-D-ribosyl-transferase (EC 2.4.2.10), encoded by Marme_0505 or MetaCyc_GCPW_512_MONOMER. KEGG R01870.
- H(+) + orotidine 5'-phosphate(3-) ⇌ CO(2) + UMP(2-) in the intracellular. orotidine-5'-phosphate carboxy-lyase (UMP-forming) (EC 4.1.1.23), encoded by Marme_2765 or MetaCyc_GCPW_2832_MONOMER. KEGG R00965.
- H(+) + ADP + UMP(2-) ⇌ uridine + ATP in the intracellular. ATP:uridine 5'-phosphotransferase (EC 2.7.1.48), encoded by Marme_0570 or MetaCyc_GCPW_131_MONOMER or MetaCyc_GCPW_578_MONOMER. KEGG R00964.
- 2 H(+) + UDP + UMP(2-) ⇌ UTP (3-) + uridine in the intracellular. UTP:uridine 5'-phosphotransferase (EC 2.7.1.48), encoded by Marme_0570. KEGG R00967.
- H(+) + uridine + GTP ⇌ H(+) + GDP(2-) + UMP(2-) in the intracellular. GTP:uridine 5'-phosphotransferase (EC 2.7.1.48), encoded by Marme_0570 or MetaCyc_GCPW_131_MONOMER or MetaCyc_GCPW_578_MONOMER. KEGG R00968.
- H(+) + cytidine + GTP ⇌ H(+) + GDP(2-) + CMP in the intracellular. GTP:cytidine 5'-phosphotransferase (EC 2.7.1.-, 2.7.1.48), encoded by Marme_0570. KEGG R00517.
- 2 H(+) + UMP(2-) + IDP ⇌ uridine + ITP(3-) in the intracellular. ITP:uridine 5'-phosphotransferase (EC 2.7.1.48), encoded by Marme_0570. KEGG R00970.
- 2 H(+) + CMP + IDP ⇌ cytidine + ITP(3-) in the intracellular. ITP:cytidine 5'-phosphotransferase (EC 2.7.1.48), encoded by Marme_0570. KEGG R00962.
- H(+) + CMP + ADP ⇌ ATP + cytidine in the intracellular. ATP:cytidine 5'-phosphotransferase (EC 2.7.1.-, 2.7.1.48, 2.7.1.76), encoded by Marme_0570. KEGG R00513.
- 2 H(+) + UDP + CMP ⇌ UTP (3-) + cytidine in the intracellular. UTP:cytidine 5'-phosphotransferase (EC 2.7.1.48), encoded by Marme_0570. KEGG R00516.
- H(+) + CMP + dADP ⇌ dATP + cytidine in the intracellular. dATP:cytidine 5'-phosphotransferase (EC 2.7.1.48), encoded by Marme_0570. KEGG R01548.
- 2 H(+) + CMP + dGDP ⇌ cytidine + dGTP(3-) in the intracellular. dGTP:cytidine 5'-phosphotransferase (EC 2.7.1.48), encoded by Marme_0570. KEGG R02091.
- 2 H(+) + dTDP + CMP ⇌ cytidine + dTTP(3-) in the intracellular. dTTP:cytidine 5'-phosphotransferase (EC 2.7.1.48), encoded by Marme_0570. KEGG R02096.
- 2 H(+) + CMP + dCDP ⇌ cytidine + dCTP(3-) in the intracellular. dCTP:cytidine 5'-phosphotransferase (EC 2.7.1.48), encoded by Marme_0570. KEGG R02371.
- 2 H(+) + CMP + dUDP ⇌ cytidine + dUTP(3-) in the intracellular. dUTP:cytidine 5'-phosphotransferase (EC 2.7.1.48), encoded by Marme_0570. KEGG R02372.
- H2O + CMP ⇌ cytidine + phosphate in the intracellular. Cytidine-5'-monophosphate phosphohydrolase (EC 3.1.3.1, 3.1.3.2, 3.1.3.5), encoded by Marme_1180 or Marme_2810 or Marme_4050. KEGG R00511.
- H(+) + H2O + cytidine ⇌ NH4(+) + uridine in the intracellular. Cytidine aminohydrolase (EC 3.5.4.5), encoded by Marme_0522 or MetaCyc_GCPW_529_MONOMER. KEGG R01878.
- H(+) + H2O + CTP(3-) ⇌ UTP (3-) + NH4(+) in the intracellular. CTP aminohydrolase (EC 3.5.4.13), encoded by Marme_2909. KEGG R00568.
- 2 H(+) + CTP(3-) + ADP + phosphate ⇌ UTP (3-) + NH4(+) + ATP in the intracellular. UTP:ammonia ligase (ADP-forming) (EC 6.3.4.2), encoded by Marme_1174. KEGG R00571.
- H(+) + H2O + cytosine ⇌ NH4(+) + uracil in the intracellular. Cytosine aminohydrolase (EC 3.5.4.1), encoded by Marme_0493 or MetaCyc_GCPW_500_MONOMER. KEGG R00974.
- H(+) + H2O + dCTP(3-) ⇌ NH4(+) + dUTP(3-) in the intracellular. dCTP aminohydrolase (EC 3.5.4.13, 3.5.4.14), encoded by Marme_2909 or MetaCyc_GCPW_2984_MONOMER. KEGG R02325.
- 2 H(+) + dUDP + UMP(2-) ⇌ uridine + dUTP(3-) in the intracellular. dUTP:uridine 5'-phosphotransferase (EC 2.7.1.48), encoded by Marme_0570. KEGG R02332.
- H2O + dUTP(3-) ⇌ H(+) + diphosphate(3-) + dUMP in the intracellular. dUTP nucleotidohydrolase (EC 3.6.1.19, 3.6.1.23), encoded by Marme_0508 or Marme_4031 or MetaCyc_GCPW_515_MONOMER. KEGG R02100.
- dUDP + ADP ⇌ dUMP + ATP in the intracellular. ATP:dUMP phosphotransferase (EC 2.7.4.14, 2.7.4.22, 2.7.4.25, 2.7.4.4, 2.7.4.9, 2.7.4.-), encoded by Marme_2292. KEGG R02098.
- H(+) + dUMP + ADP ⇌ ATP + 2'-deoxyuridine in the intracellular. ATP:deoxyuridine 5'-phosphotransferase (EC 2.7.1.21, 2.7.1.76), encoded by Marme_3013 or MetaCyc_GCPW_3096_MONOMER. KEGG R02099.
- H(+) + H2O + 2'-deoxycytidine ⇌ NH4(+) + 2'-deoxyuridine in the intracellular. Deoxycytidine aminohydrolase (EC 3.5.4.14, 3.5.4.5), encoded by Marme_0522. KEGG R02485.
- 2'-deoxyuridine + phosphate ⇌ uracil + 2-deoxy-alpha-D-ribose 1-phosphate(2-) in the intracellular. deoxyuridine:orthophosphate 2-deoxy-D-ribosyltransferase (EC 2.4.2.1, 2.4.2.2, 2.4.2.23, 2.4.2.4), no gene assigned. KEGG R02484.
- thymidine + phosphate ⇌ thymine + 2-deoxy-alpha-D-ribose 1-phosphate(2-) in the intracellular. thymidine:phosphate deoxy-alpha-D-ribosyltransferase (EC 2.4.2.2, 2.4.2.4), no gene assigned. KEGG R01570.
- H(+) + H2O + 5-methylcytosine ⇌ NH4(+) + thymine in the intracellular. 5-Methylcytosine aminohydrolase (EC 3.5.4.1), encoded by Marme_0493. KEGG R01411.
- H(+) + H2O + (Z)-3-aminoacrylate ⇌ NH4(+) + 3-oxopropanoate in the intracellular. R09983 (EC 3.5.1.-), encoded by Marme_1364. KEGG R09983.
- H(+) + (Z)-3-ureidoacrylate peracid + flavin mononucleotide ⇌ uracil + FMNH2 + dioxygen in the intracellular. uracil,FMNH2:oxygen oxidoreductase (uracil hydroxylating, ring-opening) (EC 1.14.99.46), encoded by Marme_1361 or Marme_1365 or Marme_3613. KEGG R09936.
- H2O + pseudouridine 5'-phosphate(2-) ⇌ uracil + D-ribose 5-phosphate in the intracellular. uracil hydro-lyase (adding D-ribose 5-phosphate;pseudouridine-5'-phosphate-forming) (EC 3.2.-.-, 4.2.1.70), encoded by Marme_0487 or MetaCyc_GCPW_494_MONOMER. KEGG R01055.
- uridine + phosphate ⇌ uracil + alpha-D-ribose 1-phosphate(2-) in the intracellular. Uridine:phosphate alpha-D-ribosyltransferase (EC 2.4.2.2, 2.4.2.3), no gene assigned. KEGG R01876.
- (6R)-5,10-methylenetetrahydrofolate + dUMP ⇌ dTMP + dihydrofolate(2-) in the intracellular. 5,10-Methylenetetrahydrofolate:dUMP C-methyltransferase (EC 2.1.1.45), encoded by Marme_0711 or MetaCyc_GCPW_728_MONOMER. KEGG R02101.
- dTDP + ADP ⇌ dTMP + ATP in the intracellular. ATP:dTMP phosphotransferase (EC 2.7.4.12, 2.7.4.9), encoded by Marme_2292 or MetaCyc_GCPW_2346_MONOMER. KEGG R02094.
- H2O + dTMP ⇌ thymidine + phosphate in the intracellular. Thymidylate 5'-phosphohydrolase (EC 3.1.3.35, 3.1.3.5), encoded by Marme_1180 or Marme_2810 or Marme_4050. KEGG R01569.
- H(+) + dTMP + ADP ⇌ ATP + thymidine in the intracellular. ATP:thymidine 5'-phosphotransferase (EC 2.7.1.21), encoded by Marme_3013 or MetaCyc_GCPW_3096_MONOMER. KEGG R01567.
- diphosphate(3-) + A 3'-phosphopolynucleotide ⇌ UTP (3-) + A 3'-phosphopolynucleotide in the intracellular. UTP:RNA uridylyltransferase (EC 2.7.7.48, 2.7.7.52, 2.7.7.6), encoded by Marme_0231 or Marme_0232 or Marme_0263 or Marme_4127. KEGG R00443.
- UDP + A 3'-phosphopolynucleotide ⇌ A 3'-phosphopolynucleotide + phosphate in the intracellular. polyribonucleotide:phosphate uridylyltransferase (EC 2.7.7.8), encoded by Marme_0983. KEGG R00438.
- A 3'-phosphopolynucleotide + CTP(3-) ⇌ diphosphate(3-) + A 3'-phosphopolynucleotide in the intracellular. CTP:RNA cytidylyltransferase (DNA-directed) (EC 2.7.7.48, 2.7.7.6), encoded by Marme_0231 or Marme_0232 or Marme_0263 or Marme_4127. KEGG R00442.
- CDP + A 3'-phosphopolynucleotide ⇌ A 3'-phosphopolynucleotide + phosphate in the intracellular. polyribonucleotide:phosphate cytidylyltransferase (EC 2.7.7.8), encoded by Marme_0983. KEGG R00440.
- diphosphate(3-) + DNA ⇌ dCTP(3-) + DNA in the intracellular. Deoxycytidine triphosphate:DNA deoxynucleotidyltransferase (DNA-directed) (EC 2.7.7.7), encoded by Marme_0002 or Marme_0202 or Marme_1159 or Marme_2291 or Marme_2349 or Marme_2836 or Marme_3047. KEGG R00377.
- 2 H(+) + dCDP + UMP(2-) ⇌ uridine + dCTP(3-) in the intracellular. dCTP:uridine 5'-phosphotransferase (EC 2.7.1.48), encoded by Marme_0570. KEGG R02327.
- H(+) + ATP + dCDP ⇌ dCTP(3-) + ADP in the intracellular. ATP:dCDP phosphotransferase (EC 2.7.4.6), encoded by Marme_1222 or MetaCyc_GCPW_1253_MONOMER. KEGG R02326.
- H(+) + dADP + UMP(2-) ⇌ dATP + uridine in the intracellular. dATP:uridine 5'-phosphotransferase (EC 2.7.1.48), encoded by Marme_0570. KEGG R01549.
- 2 H(+) + dGDP + UMP(2-) ⇌ uridine + dGTP(3-) in the intracellular. dGTP:uridine 5'-phosphotransferase (EC 2.7.1.48), encoded by Marme_0570. KEGG R01880.
- 2 H(+) + dTDP + UMP(2-) ⇌ uridine + dTTP(3-) in the intracellular. dTTP:uridine 5'-phosphotransferase (EC 2.7.1.48), encoded by Marme_0570. KEGG R02097.
- diphosphate(3-) + DNA ⇌ dTTP(3-) + DNA in the intracellular. deoxythymidine triphosphate:DNA deoxynucleotidyltransferase (DNA-directed) (EC 2.7.7.7), encoded by Marme_0002 or Marme_0202 or Marme_1159 or Marme_2291 or Marme_2349 or Marme_2836 or Marme_3047. KEGG R00378.
- H(+) + dTDP + ATP ⇌ dTTP(3-) + ADP in the intracellular. ATP:dTDP phosphotransferase (EC 2.7.4.6), encoded by Marme_1222 or MetaCyc_GCPW_1253_MONOMER. KEGG R02093.
- H2O + UMP(2-) ⇌ uridine + phosphate in the intracellular. Uridine 5'-monophosphate phosphohydrolase (EC 3.1.3.1, 3.1.3.2, 3.1.3.25, 3.1.3.31, 3.1.3.5, 3.1.4.16), encoded by Marme_1180 or Marme_2810 or Marme_4050. KEGG R00963.
- H(+) + diphosphate(3-) + UMP(2-) ⇌ UTP (3-) + H2O in the intracellular. Uridine triphosphate pyrophosphohydrolase (EC 3.1.3.31, 3.1.4.1, 3.6.1.19, 3.6.1.23, 3.6.1.8, 3.6.1.9), encoded by Marme_1123 or Marme_4031. KEGG R00662.
- H(+) + UDP + ATP ⇌ UTP (3-) + ADP in the intracellular. ATP:UDP phosphotransferase (EC 2.7.4.6), encoded by Marme_1222 or MetaCyc_GCPW_1253_MONOMER. KEGG R00156.
- 2 H(+) + CTP(3-) + ADP + L-glutamate + phosphate ⇌ UTP (3-) + H2O + ATP + L-glutamine zwitterion in the intracellular. UTP:L-glutamine amido-ligase (ADP-forming) (EC 6.3.4.2), encoded by Marme_1174 or MetaCyc_GCPW_1205_MONOMER. KEGG R00573.
- H2O + 2 ATP + L-glutamine zwitterion + bicarbonate ⇌ 2 H(+) + carbamoyl phosphate(2-) + 2 ADP + L-glutamate + phosphate in the intracellular. hydrogen-carbonate:L-glutamine amido-ligase (ADP-forming, carbamate-phosphorylating) (EC 6.3.5.5), encoded by Marme_3642 or Marme_3643 or MetaCyc_GCPW_3735_MONOMER. KEGG R00575.
- H(+) + N-carbamoyl-L-aspartate(2-) + phosphate ⇌ carbamoyl phosphate(2-) + L-aspartate(1-) in the intracellular. carbamoyl-phosphate:L-aspartate carbamoyltransferase (EC 2.1.3.2), encoded by Marme_3703 or MetaCyc_GCPW_3797_MONOMER. KEGG R01397.
- H(+) + H(+) + UDP + phosphate ⇌ UTP (3-) + H2O in the intracellular. UTP phosphohydrolase (EC 3.1.3.31, 3.1.3.8, 3.6.1.15, 3.6.1.28, 3.6.1.3, 3.6.1.39, 3.6.1.5, 3.6.1.6, 3.6.1.9, 3.6.3.44, 3.6.4.1, 3.6.4.12, 3.6.4.13, 3.6.4.2, 3.6.4.8, 3.6.4.9), no gene assigned. KEGG R00159.
- H2O + CTP(3-) ⇌ H(+) + diphosphate(3-) + CMP in the intracellular. CTP diphosphohydrolase (diphosphate-forming) (EC 3.6.1.-, 3.6.1.19, 3.6.1.8), encoded by Marme_1123. KEGG R00515.
- H(+) + ATP + dUDP ⇌ dUTP(3-) + ADP in the intracellular. ATP:dUDP phosphotransferase (EC 2.7.4.6), encoded by Marme_1222. KEGG R02331.
- H2O + UDP-D-glucose(2-) ⇌ 2 H(+) + UMP(2-) + alpha-D-glucose 1-phosphate(2-) in the intracellular. UDP-glucose glucophosphohydrolase (EC 3.6.1.45, 3.6.1.8, 3.6.1.9), encoded by Marme_1123. KEGG R00287.
- UDP + H2O ⇌ H(+) + UMP(2-) + phosphate in the intracellular. UDP phosphohydrolase (EC 3.1.3.31, 3.6.1.15, 3.6.1.22, 3.6.1.42, 3.6.1.5, 3.6.1.6, 3.6.1.9, 3.6.4.9), no gene assigned. KEGG R00155.
- orotate + succinate(2-) ⇌ (S)-dihydroorotate + fumarate(2-) in the intracellular. (S)-dihydroorotate:fumarate oxidoreductase (EC 1.3.98.1), encoded by Marme_2564 or MetaCyc_GCPW_2628_MONOMER. KEGG R01867.
- H2O + (S)-dihydroorotate ⇌ H(+) + N-carbamoyl-L-aspartate(2-) in the intracellular. (S)-dihydroorotate amidohydrolase (EC 3.5.2.3), encoded by Marme_1918 or Marme_3422 or Marme_3702 or MetaCyc_GCPW_3796_MONOMER or MetaCyc_GCPW_1969_MONOMER. KEGG R01993.
- orotate + a quinol ⇌ a quinone + (S)-dihydroorotate in the intracellular. (S)-dihydroorotate:quinone oxidoreductase (EC 1.3.5.2), encoded by Marme_2564. KEGG R01868.
- H(+) + NADH(2-) + orotate ⇌ (S)-dihydroorotate + NAD(+) in the intracellular. (S)-dihydroorotate:NAD+ oxidoreductase (EC 1.3.1.14, 1.3.3.2, 1.3.99.11), encoded by Marme_2564 or MetaCyc_GCPW_2628_MONOMER. KEGG R01869.
- H(+) + pseudouridine 5'-phosphate(2-) + ADP ⇌ ATP + pseudouridine in the intracellular. ATP:pseudouridine 5'-phosphotransferase (EC 2.7.1.83), encoded by Marme_0488 or MetaCyc_GCPW_494_MONOMER. KEGG R03315.
- H2O + 2',3'-cyclic UMP ⇌ H(+) + 3'-UMP in the intracellular. 2',3'-Cyclic UMP 3'-nucleotidohydrolase (EC 3.1.4.16), encoded by Marme_0458. KEGG R03538.
- H2O + 2',3'-cyclic CMP ⇌ H(+) + 3'-CMP in the intracellular. 2',3'-Cyclic CMP 3'-nucleotidohydrolase (EC 3.1.4.16), encoded by Marme_0458. KEGG R03929.
- H2O + (Z)-3-ureidoacrylate peracid ⇌ H(+) + (Z)-3-aminoperacrylic acid + carbamate in the intracellular. (Z)-3-ureidoacrylate-peracid amidohydrolase (EC 3.5.1.-, 3.5.1.110), encoded by Marme_1362. KEGG R09947.
- (Z)-3-aminoperacrylic acid ⇌ (Z)-3-aminoacrylate in the intracellular. R09982, encoded by Marme_1363. KEGG R09982.
- H2O + (Z)-3-ureidoacrylate ⇌ H(+) + (Z)-3-aminoacrylate + carbamate in the intracellular. Ureidoacrylate amidohydrolase (EC 3.5.1.110), encoded by Marme_1362. KEGG R09980.
- thioredoxin + UDP ⇌ thioredoxin disulfide + H2O + dUDP in the intracellular. 2'-Deoxyuridine 5'-diphosphate:oxidized-thioredoxin 2'-oxidoreductase (EC 1.17.4.1), encoded by Marme_3110 or Marme_3111 or MetaCyc_GCPW_3193_MONOMER. KEGG R02018.
- H(+) + thioredoxin disulfide + NADPH ⇌ thioredoxin + NADP(+) in the intracellular. NADPH:oxidized-thioredoxin oxidoreductase (EC 1.6.4.5, 1.8.1.9), encoded by Marme_2770 or MetaCyc_GCPW_2837_MONOMER. KEGG R02016.
- thioredoxin + CDP ⇌ thioredoxin disulfide + H2O + dCDP in the intracellular. 2'-Deoxycytidine diphosphate:oxidized-thioredoxin 2'-oxidoreductase (EC 1.17.4.1), encoded by Marme_3110 or Marme_3111 or MetaCyc_GCPW_3192_MONOMER. KEGG R02024.
- dCDP + ADP ⇌ dCMP(2-) + ATP in the intracellular. ATP:dCMP phosphotransferase (EC 2.7.4.14, 2.7.4.25, 2.7.4.-), encoded by Marme_1467 or MetaCyc_GCPW_1499_MONOMER. KEGG R01665.
- H2O + dCMP(2-) ⇌ 2'-deoxycytidine + phosphate in the intracellular. 2'-Deoxycytidine 5'-monophosphate phosphohydrolase (EC 3.1.3.-, 3.1.3.5), encoded by Marme_1180 or Marme_2810 or Marme_4050. KEGG R01664.
- H2O + dCDP ⇌ H(+) + dCMP(2-) + phosphate in the intracellular. dCDP nucleotidohydrolase (EC 3.6.1.12, 3.6.1.15, 3.6.1.19, 3.6.1.6, 3.6.1.9), encoded by Marme_1467. KEGG R01667.
- H(+) + CDP + ATP ⇌ CTP(3-) + ADP in the intracellular. ATP:CDP phosphotransferase (EC 2.7.4.3, 2.7.4.6), encoded by Marme_1222 or MetaCyc_GCPW_1253_MONOMER. KEGG R00570.
- H2O + CTP(3-) ⇌ H(+) + CDP + phosphate in the intracellular. CTP phosphohydrolase (EC 3.1.3.2, 3.1.3.8, 3.1.4.16, 3.1.4.37, 3.6.1.15, 3.6.1.28, 3.6.1.3, 3.6.1.5, 3.6.1.6, 3.6.1.9, 3.6.3.44, 3.6.4.1, 3.6.4.12, 3.6.4.13, 3.6.4.2, 3.6.4.8, 3.6.4.9), no gene assigned. KEGG R00569.
- CDP + ADP ⇌ ATP + CMP in the intracellular. ATP:CMP phosphotransferase (EC 2.7.4.14, 2.7.4.25, 2.7.4.3), encoded by Marme_1467 or MetaCyc_GCPW_1499_MONOMER. KEGG R00512.
- H2O + CDP ⇌ H(+) + CMP + phosphate in the intracellular. CDP phosphohydrolase (EC 3.1.3.2, 3.1.3.31, 3.1.4.16, 3.1.4.37, 3.6.1.15, 3.6.1.5, 3.6.1.6, 3.6.1.9, 3.6.4.9), no gene assigned. KEGG R00514.

Genes: Marme_3110, Marme_3111, MetaCyc_GCPW_3193_MONOMER, Marme_1146, Marme_1467, MetaCyc_GCPW_1177_MONOMER, MetaCyc_GCPW_1499_MONOMER, Marme_3642, Marme_3643, MetaCyc_GCPW_3735_MONOMER, Marme_3703, MetaCyc_GCPW_3797_MONOMER, Marme_1918, Marme_3422, Marme_3702, MetaCyc_GCPW_3796_MONOMER, MetaCyc_GCPW_1969_MONOMER, Marme_2564, MetaCyc_GCPW_2628_MONOMER, Marme_0505, MetaCyc_GCPW_512_MONOMER, Marme_0983, Marme_0231, Marme_0232, Marme_0263, Marme_4127, Marme_1222, MetaCyc_GCPW_1253_MONOMER, Marme_2909, Marme_1174, MetaCyc_GCPW_1205_MONOMER, Marme_3291, Marme_3704, MetaCyc_GCPW_3378_MONOMER, MetaCyc_GCPW_3798_MONOMER, Marme_0570, MetaCyc_GCPW_131_MONOMER, MetaCyc_GCPW_578_MONOMER, Marme_1180, Marme_2810, Marme_4050, Marme_0522, MetaCyc_GCPW_529_MONOMER, Marme_0493, MetaCyc_GCPW_500_MONOMER, Marme_2770, MetaCyc_GCPW_2837_MONOMER, MetaCyc_GCPW_3192_MONOMER, MetaCyc_GCPW_2984_MONOMER, Marme_0002, Marme_0202, Marme_1159, Marme_2291, Marme_2349, Marme_2836, Marme_3047, Marme_0508, Marme_4031, MetaCyc_GCPW_515_MONOMER, Marme_2292, Marme_3013, MetaCyc_GCPW_3096_MONOMER, Marme_0711, MetaCyc_GCPW_728_MONOMER, MetaCyc_GCPW_2346_MONOMER, Marme_0488, MetaCyc_GCPW_494_MONOMER, Marme_2765, MetaCyc_GCPW_2832_MONOMER, Marme_1123, Marme_0458, Marme_1361, Marme_1365, Marme_3613, Marme_1362, Marme_1363, Marme_1364, Marme_0487